Cell wall biosynthesis in Bdellovibrio bacteriovorus HD100
Subsystem of AGORA2 Bdellovibrio bacteriovorus HD100, a genome-scale metabolic model of Bdellovibrio bacteriovorus HD100, version 2.01. It holds 19 reactions and 16 genes.

- Acetyl-CoA + D-Glucosamine 1-phosphate => N-Acetyl-D-glucosamine 1-phosphate + CoA + H+ in the cytosol. glucosamine-1-phosphate N-acetyltransferase (EC 2.3.1.157), encoded by glmU and glmU. MetaNetX MNXR2417.
- ATP + Ammonium + Undecaprenyl-diphospho-N-acetylmuramoyl-(N-acetylglucosamine)-L-alanyl-D-glutamyl-L-lysyl-D-alanyl-D-alanine => ADP + H+ + phosphate + Undecaprenyl-diphospho-N-acetylmuramoyl-(N-acetylglucosamine)-L-alanyl-D-glutaminyl-L-lysyl-D-alanyl-D-alanine in the cytosol. glutamine synthetase (uaaAgld) (EC 6.3.1.2), encoded by glnA. MetaNetX MNXR83019.
- D-Glucosamine 1-phosphate <=> D-Glucosamine 6-phosphate in the cytosol. phosphoglucosamine mutase (EC 5.4.2.10), encoded by BD_RS00070 or glmM. MetaNetX MNXR4183.
- dTDP-4-dehydro-6-deoxy-alpha-D-glucose(2-) + L-glutamate => 2-Oxoglutarate + dTDP-4-amino-4,6-dideoxy-D-galactose in the cytosol. dTDP-4-amino-4,6-dideoxy-D-glucose transaminase (EC 2.6.1.59), encoded by rffA. MetaNetX MNXR76035.
- dTDP-4-dehydro-6-deoxy-alpha-D-glucose(2-) => dTDP-4-dehydro-6-deoxy-L-mannose(2-) in the cytosol. DTDP-4-Dehydrorhamnose 3, 5-Epimerase (EC 5.1.3.13), no gene assigned. MetaNetX MNXR74752.
- H+ + NADPH + UDP-N-acetyl-3-O-(1-carboxyvinyl)-D-glucosamine => NADP+ + UDP-N-acetylmuramate in the cytosol. UDP-N-acetylenolpyruvoylglucosamine reductase (EC 1.1.1.158), encoded by murB. MetaNetX MNXR55988.
- L-alanine + ATP + UDP-N-acetylmuramate => ADP + H+ + phosphate + UDP-N-acetylmuramoyl-L-alanine in the cytosol. UDP-N-acetylmuramoyl-L-alanine synthetase (EC 6.3.2.8), encoded by murC. MetaNetX MNXR55986.
- ATP + D-Glutamate + UDP-N-acetylmuramoyl-L-alanine => ADP + H+ + phosphate + UDP-N-acetylmuramoyl-L-alanyl-D-glutamate in the cytosol. UDP-N-acetylmuramoyl-L-alanyl-D-glutamate synthetase (EC 6.3.2.9), encoded by murD or murD. MetaNetX MNXR5205.
- meso-2,6-Diaminoheptanedioate + ATP + UDP-N-acetylmuramoyl-L-alanyl-D-glutamate => ADP + H+ + phosphate + UDP-N-acetylmuramoyl-L-alanyl-D-gamma-glutamyl-meso-2,6-diaminopimelate in the cytosol. UDP-N-acetylmuramoyl-L-alanyl-D-glutamyl-meso-2,6-diaminopimelate synthetase (EC 6.3.2.13), encoded by BD_RS14685. MetaNetX MNXR5186.
- D-Alanyl-D-alanine + ATP + UDP-N-acetylmuramoyl-L-alanyl-D-gamma-glutamyl-meso-2,6-diaminopimelate => ADP + H+ + phosphate + UDP-N-acetylmuramoyl-L-alanyl-D-glutamyl-meso-2,6-diaminopimeloyl-D-alanyl-D-alanine in the cytosol. UDP-N-acetylmuramoyl-L-alanyl-D-glutamyl-meso-2,6-diaminopimeloyl-D-alanyl-D-alanine synthetase (EC 6.3.2.15), no gene assigned. MetaNetX MNXR5251.
- Undecaprenyl phosphate + UDP-N-acetylmuramoyl-L-alanyl-D-glutamyl-meso-2,6-diaminopimeloyl-D-alanyl-D-alanine => Undecaprenyl-diphospho-N-acetylmuramoyl-L-alanyl-D-glutamyl-meso-2,6-diaminopimeloyl-D-alanyl-D-alanine + UMP in the cytosol. phospho-N-acetylmuramoyl-pentapeptide-transferase (meso-2,6-diaminopimelate) (EC 2.7.8.13), encoded by mraY. MetaNetX MNXR4101.
- UDP-N-acetyl-alpha-D-glucosamine(2-) + Undecaprenyl-diphospho-N-acetylmuramoyl-L-alanyl-D-glutamyl-meso-2,6-diaminopimeloyl-D-alanyl-D-alanine => H+ + Undecaprenyl-diphospho-N-acetylmuramoyl-(N-acetylglucosamine)-L-ala-D-glu-meso-2,6-diaminopimeloyl-D-ala-D-ala + UDP in the cytosol. UDP-N-acetylglucosamine-N-acetylmuramyl-(pentapeptide)pyrophosphoryl-undecaprenol N-acetylglucosamine transferase (EC 2.4.1.227), encoded by murG. MetaNetX MNXR55985.
- ATP + Ammonium + Undecaprenyl-diphospho-N-acetylmuramoyl-(N-acetylglucosamine)-L-ala-D-glu-meso-2,6-diaminopimeloyl-D-ala-D-ala => ADP + H+ + phosphate + Undecaprenyl-diphospho-N-acetylmuramoyl-(N-acetylglucosamine)-L-alanyl-D-glutaminyl-meso-2,6-diaminopimeloyl-D-alanyl-D-alanine in the cytosol. glutamine synthetase (uaagmda) (EC 6.3.1.2), encoded by glnA. MetaNetX MNXR83021.
- Peptidoglycan polymer (n-1 subunits) + H+ + Undecaprenyl-diphospho-N-acetylmuramoyl-(N-acetylglucosamine)-L-ala-D-glu-meso-2,6-diaminopimeloyl-D-ala-D-ala => Peptidoglycan polymer (n subunits) + CO2 + Undecaprenyl diphosphate in the cytosol. Peptidoglycan subunit synthesis, encoded by BD_RS00750 or BD_RS15335 or pbpC. MetaNetX MNXR67415.
- H2O + Undecaprenyl diphosphate => H+ + phosphate + Undecaprenyl phosphate in the cytosol. undecaprenyl-diphosphatase (EC 3.6.1.27), encoded by BD_RS12315. MetaNetX MNXR55989.
- UDP-N-acetylmuramoyl-L-alanyl-gamma-D-glutamyl-L-lysyl-D-alanyl-D-alanine + Undecaprenyl phosphate => Undecaprenyl-diphospho-N-acetylmuramoyl-L-alanyl-gamma-D-glutamyl-L-lysyl-D-alanyl-D-alanine + UMP in the cytosol. phospho-N-acetylmuramoyl-pentapeptide-transferase (gamma-glutamate) (EC 2.7.8.13), encoded by mraY. MetaNetX MNXR55822.
- Undecaprenyl-diphospho-N-acetylmuramoyl-L-alanyl-gamma-D-glutamyl-L-lysyl-D-alanyl-D-alanine + UDP-N-acetyl-alpha-D-glucosamine(2-) => H+ + Undecaprenyl-diphospho-N-acetylmuramoyl-(N-acetylglucosamine)-L-alanyl-gamma-D-glutamyl-L-lysyl-D-alanyl-D-alanine + UDP in the cytosol. UDP-N-acetylglucosamine-N-acetylmuramyl-(pentapeptide)pyrophosphoryl-undecaprenol N-acetylglucosamine transferase (EC 2.4.1.227), encoded by murG. MetaNetX MNXR55984.
- ATP + Ammonium + Undecaprenyl-diphospho-N-acetylmuramoyl-(N-acetylglucosamine)-L-alanyl-gamma-D-glutamyl-L-lysyl-D-alanyl-D-alanine => ADP + H+ + phosphate + Undecaprenyl-diphospho-N-acetylmuramoyl-(N-acetylglucosamine)-L-alanyl-D-isoglutaminyl-L-lysyl-D-alanyl-D-alanine in the cytosol. glutamine synthetase (uaaGgla) (EC 6.3.1.2), encoded by glnA. MetaNetX MNXR83020.
- Farnesyl diphosphate + 8 Isopentenyl diphosphate => 8 Diphosphate + Undecaprenyl diphosphate in the cytosol. Undecaprenyl diphosphate synthase (EC 2.5.1.31), encoded by BD_RS17305. MetaNetX MNXR55990.

Genes: glmU, glnA, mraY, BD_RS00750, BD_RS15335, pbpC, BD_RS00070, glmM, rffA, BD_RS14685, murG, murD, murC, murB, BD_RS12315, BD_RS17305